Metabolic pathways - Haemophilus influenzae 723 (part 2 of 5)
KEGG pathway hix01100
Organism: Haemophilus influenzae 723 (Prokaryotes > Bacteria > other Gammaproteobacteria > Haemophilus)
Derived from the reference map by orthology, which does not show that the pathway is active here.

Pimeloyl-ACP biosynthesis, BioC-BioH pathway, malonyl-ACP => pimeloyl-ACP (module M00572, complete in this genome)
6) Glutaryl-[acp] methyl ester <=> 3-Ketopimeloyl-[acp] methyl ester. Glutaryl-[acp] methyl ester + Malonyl-[acyl-carrier protein] <=> 3-Ketopimeloyl-[acp] methyl ester + CO2 + Acyl-carrier protein (R10119, EC 2.3.1.41). Catalysed by 3-oxoacyl-[acyl-carrier-protein] synthase I: fabB.
7) 3-Ketopimeloyl-[acp] methyl ester <=> 3-Hydroxypimeloyl-[acp] methyl ester. 3-Ketopimeloyl-[acp] methyl ester + NADPH + H+ <=> 3-Hydroxypimeloyl-[acp] methyl ester + NADP+ (R10120, EC 1.1.1.100). Catalysed by 3-oxoacyl-[acyl-carrier protein] reductase: fabG.
8) 3-Hydroxypimeloyl-[acp] methyl ester <=> Enoylpimeloyl-[acp] methyl ester. 3-Hydroxypimeloyl-[acp] methyl ester <=> Enoylpimeloyl-[acp] methyl ester + H2O (R10121, EC 4.2.1.59). Catalysed by 3-hydroxyacyl-[acyl-carrier-protein] dehydratase: fabZ.
9) Enoylpimeloyl-[acp] methyl ester <=> Pimeloyl-[acyl-carrier protein] methyl ester. Enoylpimeloyl-[acp] methyl ester + NADPH + H+ <=> Pimeloyl-[acyl-carrier protein] methyl ester + NADP+ (R10122, EC 1.3.1.10). Catalysed by enoyl-[acyl-carrier protein] reductase I: fabI.
10) Pimeloyl-[acyl-carrier protein] methyl ester <=> Pimeloyl-[acyl-carrier protein]. Pimeloyl-[acyl-carrier protein] methyl ester + H2O <=> Pimeloyl-[acyl-carrier protein] + Methanol (R09725, EC 3.1.1.85). Catalysed by pimeloyl-[acyl-carrier protein] methyl ester esterase: NTHI723_00023.

Deoxyribonucleotide biosynthesis, ADP/GDP/CDP/UDP => dATP/dGTP/dCTP/dUTP (module M00053, complete in this genome)
1) ADP <=> dADP. dADP + Thioredoxin disulfide + H2O <=> Thioredoxin + ADP (R02017, EC 1.17.4.1). Catalysed by ribonucleoside-diphosphate reductase alpha chain: nrdA (NTHI723_00354); ribonucleoside-diphosphate reductase beta chain: nrdB (NTHI723_00355).
2) dADP <=> dATP. ATP + dADP <=> ADP + dATP (R01137, EC 2.7.4.6). Catalysed by nucleoside-diphosphate kinase: ndk (NTHI723_00740).
3) New starting compound: GDP <=> dGDP. dGDP + Thioredoxin disulfide + H2O <=> GDP + Thioredoxin (R02019, EC 1.17.4.1). Catalysed by ribonucleoside-diphosphate reductase alpha chain: nrdA; ribonucleoside-diphosphate reductase beta chain: nrdB.
4) dGDP <=> dGTP. ATP + dGDP <=> ADP + dGTP (R01857, EC 2.7.4.6). Catalysed by nucleoside-diphosphate kinase: ndk.
5) New starting compound: CDP <=> dCDP. dCDP + Thioredoxin disulfide + H2O <=> Thioredoxin + CDP (R02024, EC 1.17.4.1). Catalysed by ribonucleoside-diphosphate reductase alpha chain: nrdA; ribonucleoside-diphosphate reductase beta chain: nrdB.
6) dCDP <=> dCTP. ATP + dCDP <=> ADP + dCTP (R02326, EC 2.7.4.6). Catalysed by nucleoside-diphosphate kinase: ndk.
7) New starting compound: UDP <=> dUDP. dUDP + Thioredoxin disulfide + H2O <=> Thioredoxin + UDP (R02018, EC 1.17.4.1). Catalysed by ribonucleoside-diphosphate reductase alpha chain: nrdA; ribonucleoside-diphosphate reductase beta chain: nrdB.
8) dUDP <=> dUTP. ATP + dUDP <=> ADP + dUTP (R02331, EC 2.7.4.6). Catalysed by nucleoside-diphosphate kinase: ndk.

Gluconeogenesis, oxaloacetate => fructose-6P (module M00003, complete in this genome)
1) Oxaloacetate <=> Phosphoenolpyruvate. ATP + Oxaloacetate <=> ADP + Phosphoenolpyruvate + CO2 (R00341, EC 4.1.1.49). Catalysed by phosphoenolpyruvate carboxykinase (ATP): pckA (NTHI723_00799).
2) Phosphoenolpyruvate <=> 2-Phospho-D-glycerate. 2-Phospho-D-glycerate <=> Phosphoenolpyruvate + H2O (R00658, EC 4.2.1.11). Catalysed by enolase 1/2/3: eno (NTHI723_00681).
3) 2-Phospho-D-glycerate <=> 3-Phospho-D-glycerate (R01518, EC 5.4.2.11). Catalysed by 2,3-bisphosphoglycerate-dependent phosphoglycerate mutase: gpmA (NTHI723_00855).
4) 3-Phospho-D-glycerate <=> 3-Phospho-D-glyceroyl phosphate. ATP + 3-Phospho-D-glycerate <=> ADP + 3-Phospho-D-glyceroyl phosphate (R01512, EC 2.7.2.3). Catalysed by phosphoglycerate kinase: pgk (NTHI723_01169).
5) 3-Phospho-D-glyceroyl phosphate <=> D-Glyceraldehyde 3-phosphate. D-Glyceraldehyde 3-phosphate + Orthophosphate + NAD+ <=> 3-Phospho-D-glyceroyl phosphate + NADH + H+ (R01061, EC 1.2.1.12). Catalysed by glyceraldehyde 3-phosphate dehydrogenase (phosphorylating): gapA (NTHI723_01717).
6) D-Glyceraldehyde 3-phosphate <=> Glycerone phosphate (R01015, EC 5.3.1.1). Catalysed by triosephosphate isomerase (TIM): tpiA (NTHI723_01024).
7) Glycerone phosphate + D-Glyceraldehyde 3-phosphate <=> D-Fructose 1,6-bisphosphate. D-Fructose 1,6-bisphosphate <=> Glycerone phosphate + D-Glyceraldehyde 3-phosphate (R01068, EC 4.1.2.13). Catalysed by fructose-bisphosphate aldolase, class II: fbaA (NTHI723_01170).
8) D-Fructose 1,6-bisphosphate <=> D-Fructose 6-phosphate. D-Fructose 1,6-bisphosphate + H2O <=> D-Fructose 6-phosphate + Orthophosphate (R00762, EC 3.1.3.11). Catalysed by fructose-1,6-bisphosphatase II: glpX (NTHI723_01035); fructose-1,6-bisphosphatase I: fbp (NTHI723_00428).

PreQ1 biosynthesis, GTP => 7-Aminomethyl-7-deazaguanine (module M00988, complete in this genome)
1) GTP <=> Formamidopyrimidine nucleoside triphosphate. Reaction R00428 (folE), as in step 1 of module M00126.
2) Formamidopyrimidine nucleoside triphosphate <=> 2,5-Diaminopyrimidine nucleoside triphosphate. Reaction R05046 (folE), as in step 2 of module M00126.
3) 2,5-Diaminopyrimidine nucleoside triphosphate <=> 2,5-Diamino-6-(5'-triphosphoryl-3',4'-trihydroxy-2'-oxopentyl)-amino-4-oxopyrimidine. Reaction R05048 (folE), as in step 3 of module M00126.
4) 2,5-Diamino-6-(5'-triphosphoryl-3',4'-trihydroxy-2'-oxopentyl)-amino-4-oxopyrimidine <=> 7,8-Dihydroneopterin 3'-triphosphate. Reaction R04639 (folE), as in step 4 of module M00126.
5) 7,8-Dihydroneopterin 3'-triphosphate <=> 6-Carboxy-5,6,7,8-tetrahydropterin. 7,8-Dihydroneopterin 3'-triphosphate + H2O <=> 6-Carboxy-5,6,7,8-tetrahydropterin + Acetaldehyde + Triphosphate (R09959, EC 4.1.2.50). Catalysed by 6-pyruvoyltetrahydropterin/6-carboxytetrahydropterin synthase: queD (NTHI723_00457).
6) 6-Carboxy-5,6,7,8-tetrahydropterin <=> 7-Carboxy-7-carbaguanine. 6-Carboxy-5,6,7,8-tetrahydropterin <=> 7-Carboxy-7-carbaguanine + Ammonia (R10002, EC 4.3.99.3). Catalysed by 7-carboxy-7-deazaguanine synthase: queE (NTHI723_00458).
7) 7-Carboxy-7-carbaguanine <=> 7-Cyano-7-carbaguanine. 2 ATP + Ammonia + 7-Carboxy-7-carbaguanine <=> 2 AMP + 2 Diphosphate + 7-Cyano-7-carbaguanine (R09978, EC 6.3.4.20). Catalysed by 7-cyano-7-deazaguanine synthase: queC (NTHI723_00456).
8) 7-Cyano-7-carbaguanine <=> 7-Aminomethyl-7-carbaguanine. 7-Aminomethyl-7-carbaguanine + 2 NADP+ <=> 7-Cyano-7-carbaguanine + 2 NADPH + 2 H+ (R07605, EC 1.7.1.13). Catalysed by 7-cyano-7-deazaguanine reductase: queF (NTHI723_00245).

Shikimate pathway, phosphoenolpyruvate + erythrose-4P => chorismate (module M00022, complete in this genome)
1) Phosphoenolpyruvate + D-Erythrose 4-phosphate <=> 2-Dehydro-3-deoxy-D-arabino-heptonate 7-phosphate. Phosphoenolpyruvate + D-Erythrose 4-phosphate + H2O <=> 2-Dehydro-3-deoxy-D-arabino-heptonate 7-phosphate + Orthophosphate (R01826, EC 2.5.1.54). Catalysed by 3-deoxy-7-phosphoheptulonate synthase: aroG (NTHI723_00028).
2) 2-Dehydro-3-deoxy-D-arabino-heptonate 7-phosphate <=> 3-Dehydroquinate. 2-Dehydro-3-deoxy-D-arabino-heptonate 7-phosphate <=> 3-Dehydroquinate + Orthophosphate (R03083, EC 4.2.3.4). Catalysed by 3-dehydroquinate synthase: aroB (NTHI723_01496).
3) 3-Dehydroquinate <=> 3-Dehydroshikimate. 3-Dehydroquinate <=> 3-Dehydroshikimate + H2O (R03084, EC 4.2.1.10). Catalysed by 3-dehydroquinate dehydratase II: aroQ (NTHI723_00643).
4) 3-Dehydroshikimate <=> Shikimate. Shikimate + NADP+ <=> 3-Dehydroshikimate + NADPH + H+ (R02413, EC 1.1.1.25). Catalysed by shikimate dehydrogenase: NTHI723_00963, aroE (NTHI723_01047).
5) Shikimate <=> Shikimate 3-phosphate. ATP + Shikimate <=> ADP + Shikimate 3-phosphate (R02412, EC 2.7.1.71). Catalysed by shikimate kinase: aroK (NTHI723_01497).
6) Shikimate 3-phosphate <=> 5-O-(1-Carboxyvinyl)-3-phosphoshikimate. Phosphoenolpyruvate + Shikimate 3-phosphate <=> Orthophosphate + 5-O-(1-Carboxyvinyl)-3-phosphoshikimate (R03460, EC 2.5.1.19). Catalysed by 3-phosphoshikimate 1-carboxyvinyltransferase: aroA (NTHI723_01798).
7) 5-O-(1-Carboxyvinyl)-3-phosphoshikimate <=> Chorismate. 5-O-(1-Carboxyvinyl)-3-phosphoshikimate <=> Chorismate + Orthophosphate (R01714, EC 4.2.3.5). Catalysed by chorismate synthase: aroC (NTHI723_01508).

UDP-MurNAc biosynthesis, Fru-6P => UDP-MurNAc (module M00995, complete in this genome)
1) D-Fructose 6-phosphate <=> D-Glucosamine 6-phosphate. L-Glutamine + D-Fructose 6-phosphate <=> L-Glutamate + D-Glucosamine 6-phosphate (R00768, EC 2.6.1.16). Catalysed by glutamine---fructose-6-phosphate transaminase (isomerizing): glmS (NTHI723_01260).
2) D-Glucosamine 6-phosphate <=> alpha-D-Glucosamine 1-phosphate. alpha-D-Glucosamine 1-phosphate <=> D-Glucosamine 6-phosphate (R02060, EC 5.4.2.10). Catalysed by phosphoglucosamine mutase: glmM (NTHI723_00094).
3) alpha-D-Glucosamine 1-phosphate <=> N-Acetyl-alpha-D-glucosamine 1-phosphate. Acetyl-CoA + alpha-D-Glucosamine 1-phosphate <=> CoA + N-Acetyl-alpha-D-glucosamine 1-phosphate (R05332, EC 2.3.1.157). Catalysed by bifunctional UDP-N-acetylglucosamine pyrophosphorylase / glucosamine-1-phosphate N-acetyltransferase: glmU (NTHI723_01064).
4) N-Acetyl-alpha-D-glucosamine 1-phosphate <=> UDP-N-acetyl-alpha-D-glucosamine. UTP + N-Acetyl-alpha-D-glucosamine 1-phosphate <=> Diphosphate + UDP-N-acetyl-alpha-D-glucosamine (R00416, EC 2.7.7.23). Catalysed by bifunctional UDP-N-acetylglucosamine pyrophosphorylase / glucosamine-1-phosphate N-acetyltransferase: glmU.
5) UDP-N-acetyl-alpha-D-glucosamine <=> UDP-N-acetyl-3-(1-carboxyvinyl)-D-glucosamine. Phosphoenolpyruvate + UDP-N-acetyl-alpha-D-glucosamine <=> UDP-N-acetyl-3-(1-carboxyvinyl)-D-glucosamine + Orthophosphate (R00660, EC 2.5.1.7). Catalysed by UDP-N-acetylglucosamine 1-carboxyvinyltransferase: murA (NTHI723_00558).
6) UDP-N-acetyl-3-(1-carboxyvinyl)-D-glucosamine <=> UDP-N-acetylmuramate. UDP-N-acetylmuramate + NAD+ <=> UDP-N-acetyl-3-(1-carboxyvinyl)-D-glucosamine + NADH + H+ (R03191, EC 1.3.1.98). Catalysed by UDP-N-acetylmuramate dehydrogenase: murB (NTHI723_01429). Alternatively: UDP-N-acetylmuramate + NADP+ <=> UDP-N-acetyl-3-(1-carboxyvinyl)-D-glucosamine + NADPH + H+ (R03192, EC 1.3.1.98). Catalysed by UDP-N-acetylmuramate dehydrogenase: murB.

Tryptophan biosynthesis, chorismate => tryptophan (module M00023, complete in this genome)
1) Chorismate <=> Anthranilate. Chorismate + Ammonia <=> Anthranilate + Pyruvate + H2O (R00985, EC 4.1.3.27). Catalysed by anthranilate synthase component I: trpE (NTHI723_00190); anthranilate synthase component II: trpG_1 (NTHI723_00189). Alternatively: Chorismate + L-Glutamine <=> Anthranilate + Pyruvate + L-Glutamate (R00986, EC 4.1.3.27). Catalysed by anthranilate synthase component I: trpE; anthranilate synthase component II: trpG_1.
2) Anthranilate <=> N-(5-Phospho-D-ribosyl)anthranilate. N-(5-Phospho-D-ribosyl)anthranilate + Diphosphate <=> Anthranilate + 5-Phospho-alpha-D-ribose 1-diphosphate (R01073, EC 2.4.2.18). Catalysed by anthranilate phosphoribosyltransferase: trpD (NTHI723_00187).
3) N-(5-Phospho-D-ribosyl)anthranilate <=> 1-(2-Carboxyphenylamino)-1-deoxy-D-ribulose 5-phosphate (R03509, EC 5.3.1.24). Catalysed by indole-3-glycerol phosphate synthase / phosphoribosylanthranilate isomerase: trpC (NTHI723_00186).
4) 1-(2-Carboxyphenylamino)-1-deoxy-D-ribulose 5-phosphate <=> Indoleglycerol phosphate. 1-(2-Carboxyphenylamino)-1-deoxy-D-ribulose 5-phosphate <=> Indoleglycerol phosphate + CO2 + H2O (R03508, EC 4.1.1.48). Catalysed by indole-3-glycerol phosphate synthase / phosphoribosylanthranilate isomerase: trpC.
5) Indoleglycerol phosphate <=> L-Tryptophan. L-Serine + Indoleglycerol phosphate <=> L-Tryptophan + D-Glyceraldehyde 3-phosphate + H2O (R02722, EC 4.2.1.20). Catalysed by tryptophan synthase alpha chain: trpA (NTHI723_00127); tryptophan synthase beta chain: trpB (NTHI723_00128).

Pyrimidine deoxyribonucleotide biosynthesis, UDP => dTTP (module M00938, complete in this genome)
1) UDP <=> dUDP. Reaction R02018 (nrdA, nrdB), as in step 7 of module M00053.
2) dUDP <=> dUTP. Reaction R02331 (ndk), as in step 8 of module M00053.
3) dUTP <=> dUMP. dUTP + H2O <=> dUMP + Diphosphate (R02100, EC 3.6.1.23). Catalysed by dUTP diphosphatase: dut (NTHI723_00658).
4) dUMP <=> dTMP. dUMP + 5,10-Methylenetetrahydrofolate <=> Dihydrofolate + dTMP (R02101, EC 2.1.1.45). Catalysed by thymidylate synthase: thyA (NTHI723_00711).
5) dTMP <=> dTDP. ATP + dTMP <=> ADP + dTDP (R02094, EC 2.7.4.9). Catalysed by dTMP kinase: tmk (NTHI723_01232).
6) dTDP <=> dTTP. ATP + dTDP <=> ADP + dTTP (R02093, EC 2.7.4.6). Catalysed by nucleoside-diphosphate kinase: ndk.

Guanine ribonucleotide biosynthesis, IMP => GDP,GTP (module M00050, complete in this genome)
1) IMP <=> Xanthosine 5'-phosphate. IMP + NAD+ + H2O <=> Xanthosine 5'-phosphate + NADH + H+ (R01130, EC 1.1.1.205). Catalysed by IMP dehydrogenase: guaB (NTHI723_01476).
2) Xanthosine 5'-phosphate <=> GMP. ATP + Xanthosine 5'-phosphate + Ammonia <=> AMP + Diphosphate + GMP (R01230, EC 6.3.5.2). Catalysed by GMP synthase (glutamine-hydrolysing): guaA (NTHI723_01475). Alternatively: ATP + Xanthosine 5'-phosphate + L-Glutamine + H2O <=> AMP + Diphosphate + GMP + L-Glutamate (R01231, EC 6.3.5.2). Catalysed by GMP synthase (glutamine-hydrolysing): guaA.
3) GMP <=> GDP. ATP + GMP <=> ADP + GDP (R00332, EC 2.7.4.8). Catalysed by guanylate kinase: gmk (NTHI723_01718).
4) GDP <=> GTP. ATP + GDP <=> ADP + GTP (R00330, EC 2.7.4.6). Catalysed by nucleoside-diphosphate kinase: ndk.

Pyrimidine ribonucleotide biosynthesis, UMP => UDP/UTP,CDP/CTP (module M00052, complete in this genome)
1) UMP <=> UDP. ATP + UMP <=> ADP + UDP (R00158, EC 2.7.4.22). Catalysed by uridylate kinase: pyrH (NTHI723_00574).
2) UDP <=> UTP. ATP + UDP <=> ADP + UTP (R00156, EC 2.7.4.6). Catalysed by nucleoside-diphosphate kinase: ndk.
3) UTP <=> CTP. ATP + UTP + Ammonia <=> ADP + Orthophosphate + CTP (R00571, EC 6.3.4.2). Catalysed by CTP synthase: pyrG (NTHI723_00563). Alternatively: ATP + UTP + L-Glutamine + H2O <=> ADP + Orthophosphate + CTP + L-Glutamate (R00573, EC 6.3.4.2). Catalysed by CTP synthase: pyrG.
4) CTP <=> CDP. ATP + CDP <=> ADP + CTP (R00570, EC 2.7.4.6). Catalysed by nucleoside-diphosphate kinase: ndk.

ADP-LDmanHep biosynthesis, sedoheptulose-7P => ADP-LDmanHep (module M00064, complete in this genome)
1) Sedoheptulose 7-phosphate <=> D-glycero-beta-D-manno-Heptose 7-phosphate (R05645, EC 5.3.1.28). Catalysed by D-sedoheptulose 7-phosphate isomerase: gmhA (NTHI723_00465).
2) D-glycero-beta-D-manno-Heptose 7-phosphate <=> D-glycero-beta-D-manno-Heptose 1,7-bisphosphate. ATP + D-glycero-beta-D-manno-Heptose 7-phosphate <=> ADP + D-glycero-beta-D-manno-Heptose 1,7-bisphosphate (R05646, EC 2.7.1.167). Catalysed by D-beta-D-heptose 7-phosphate kinase / D-beta-D-heptose 1-phosphate adenosyltransferase: hldE (NTHI723_00047).
3) D-glycero-beta-D-manno-Heptose 1,7-bisphosphate <=> D-glycero-beta-D-manno-Heptose 1-phosphate. D-glycero-beta-D-manno-Heptose 1,7-bisphosphate + H2O <=> D-glycero-beta-D-manno-Heptose 1-phosphate + Orthophosphate (R05647, EC 3.1.3.82). Catalysed by D-glycero-D-manno-heptose 1,7-bisphosphate phosphatase: gmhB (NTHI723_00945).
4) D-glycero-beta-D-manno-Heptose 1-phosphate <=> ADP-D-glycero-beta-D-manno-heptose. ATP + D-glycero-beta-D-manno-Heptose 1-phosphate <=> Diphosphate + ADP-D-glycero-beta-D-manno-heptose (R05644, EC 2.7.7.70). Catalysed by D-beta-D-heptose 7-phosphate kinase / D-beta-D-heptose 1-phosphate adenosyltransferase: hldE.
5) ADP-D-glycero-beta-D-manno-heptose <=> ADP-L-glycero-beta-D-manno-heptose (R05176, EC 5.1.3.20). Catalysed by ADP-L-glycero-D-manno-heptose 6-epimerase: hldD (NTHI723_00528).

Citrate cycle, second carbon oxidation, 2-oxoglutarate => oxaloacetate (module M00011, complete in this genome)
1) 2-Oxoglutarate + Enzyme N6-(lipoyl)lysine => [Dihydrolipoyllysine-residue succinyltransferase] S-succinyldihydrolipoyllysine. 2-Oxoglutarate + Thiamin diphosphate <=> 3-Carboxy-1-hydroxypropyl-ThPP + CO2 (R00621, EC 1.2.4.2). Catalysed by 2-oxoglutarate dehydrogenase E1 component: sucA (NTHI723_00357). Then: 3-Carboxy-1-hydroxypropyl-ThPP + Enzyme N6-(lipoyl)lysine <=> [Dihydrolipoyllysine-residue succinyltransferase] S-succinyldihydrolipoyllysine + Thiamin diphosphate (R03316, EC 1.2.4.2). Catalysed by 2-oxoglutarate dehydrogenase E1 component: sucA. Alternatively: 2-Oxoglutarate + Enzyme N6-(lipoyl)lysine <=> [Dihydrolipoyllysine-residue succinyltransferase] S-succinyldihydrolipoyllysine + CO2 (R01700, EC 1.2.4.2). Catalysed by 2-oxoglutarate dehydrogenase E1 component: sucA.
2) [Dihydrolipoyllysine-residue succinyltransferase] S-succinyldihydrolipoyllysine => Succinyl-CoA + Enzyme N6-(dihydrolipoyl)lysine. Succinyl-CoA + Enzyme N6-(dihydrolipoyl)lysine <=> CoA + [Dihydrolipoyllysine-residue succinyltransferase] S-succinyldihydrolipoyllysine (R02570, EC 2.3.1.61). Catalysed by 2-oxoglutarate dehydrogenase E2 component (dihydrolipoamide succinyltransferase): sucB (NTHI723_00356).
3) Enzyme N6-(dihydrolipoyl)lysine <=> Enzyme N6-(lipoyl)lysine. Enzyme N6-(dihydrolipoyl)lysine + NAD+ <=> Enzyme N6-(lipoyl)lysine + NADH + H+ (R07618, EC 1.8.1.4). Catalysed by dihydrolipoyl dehydrogenase: lpdA (NTHI723_00331).
4) Succinyl-CoA <=> Succinate. ATP + Succinate + CoA <=> ADP + Orthophosphate + Succinyl-CoA (R00405, EC 6.2.1.5). Catalysed by succinyl-CoA synthetase alpha subunit: sucD (NTHI723_00450); succinyl-CoA synthetase beta subunit: sucC (NTHI723_00451).
5) Succinate <=> Fumarate. Quinone + Succinate <=> Hydroquinone + Fumarate (R02164, EC 1.3.5.1). Catalysed by succinate dehydrogenase flavoprotein subunit: frdA (NTHI723_00773); succinate dehydrogenase iron-sulfur subunit: frdB (NTHI723_00774); succinate dehydrogenase subunit C: frdC (NTHI723_00775); succinate dehydrogenase subunit D: frdD (NTHI723_00776).
6) Fumarate <=> (S)-Malate. (S)-Malate <=> Fumarate + H2O (R01082, EC 4.2.1.2). Catalysed by fumarate hydratase, class II: fumC (NTHI723_00176).
7) (S)-Malate <=> Oxaloacetate. (S)-Malate + NAD+ <=> Oxaloacetate + NADH + H+ (R00342, EC 1.1.1.37). Catalysed by malate dehydrogenase: mdh (NTHI723_00437).

Coenzyme A biosynthesis, pantothenate => CoA (module M00120, complete in this genome)
1) Pantothenate <=> D-4'-Phosphopantothenate. ATP + Pantothenate <=> ADP + D-4'-Phosphopantothenate (R03018, EC 2.7.1.33). Catalysed by type I pantothenate kinase: coaA (NTHI723_01110).
2) D-4'-Phosphopantothenate <=> (R)-4'-Phosphopantothenoyl-L-cysteine. CTP + D-4'-Phosphopantothenate + L-Cysteine <=> CMP + Diphosphate + (R)-4'-Phosphopantothenoyl-L-cysteine (R04231, EC 6.3.2.5). Catalysed by phosphopantothenoylcysteine decarboxylase / phosphopantothenate---cysteine ligase: coaBC (NTHI723_00659).
3) (R)-4'-Phosphopantothenoyl-L-cysteine <=> Pantetheine 4'-phosphate. (R)-4'-Phosphopantothenoyl-L-cysteine <=> Pantetheine 4'-phosphate + CO2 (R03269, EC 4.1.1.36). Catalysed by phosphopantothenoylcysteine decarboxylase / phosphopantothenate---cysteine ligase: coaBC.
4) Pantetheine 4'-phosphate <=> Dephospho-CoA. ATP + Pantetheine 4'-phosphate <=> Diphosphate + Dephospho-CoA (R03035, EC 2.7.7.3). Catalysed by pantetheine-phosphate adenylyltransferase: coaD (NTHI723_01052).
5) Dephospho-CoA <=> CoA. ATP + Dephospho-CoA <=> ADP + CoA (R00130, EC 2.7.1.24). Catalysed by dephospho-CoA kinase: coaE (NTHI723_00725).

Biotin biosynthesis, pimeloyl-ACP/CoA => biotin (module M00123, complete in this genome)
1) Pimeloyl-[acyl-carrier protein] <=> 8-Amino-7-oxononanoate. Pimeloyl-[acyl-carrier protein] + L-Alanine <=> 8-Amino-7-oxononanoate + Acyl-carrier protein + CO2 (R10124, EC 2.3.1.47). Catalysed by 8-amino-7-oxononanoate synthase: bioF (NTHI723_00022).
2) New starting compound: Pimeloyl-CoA <=> 8-Amino-7-oxononanoate. Pimeloyl-CoA + L-Alanine <=> 8-Amino-7-oxononanoate + CoA + CO2 (R03210, EC 2.3.1.47). Catalysed by 8-amino-7-oxononanoate synthase: bioF.
3) 8-Amino-7-oxononanoate <=> 7,8-Diaminononanoate. S-Adenosyl-L-methionine + 8-Amino-7-oxononanoate <=> S-Adenosyl-4-methylthio-2-oxobutanoate + 7,8-Diaminononanoate (R03231, EC 2.6.1.62). Catalysed by adenosylmethionine---8-amino-7-oxononanoate aminotransferase: bioA (NTHI723_00021).
4) 7,8-Diaminononanoate <=> Dethiobiotin. ATP + 7,8-Diaminononanoate + CO2 <=> ADP + Orthophosphate + Dethiobiotin (R03182, EC 6.3.3.3). Catalysed by dethiobiotin synthetase: bioD1_1 (NTHI723_00025), bioD1_2 (NTHI723_00111).
5) Dethiobiotin <=> Biotin. Dethiobiotin + Sulfur donor + 2 S-Adenosyl-L-methionine + 2 e- + 2 H+ <=> Biotin + 2 L-Methionine + 2 5'-Deoxyadenosine (R01078, EC 2.8.1.6). Catalysed by biotin synthase: bioB (NTHI723_00604).

Molybdenum cofactor biosynthesis, GTP => molybdenum cofactor (module M00880, complete in this genome)
1) GTP <=> (8S)-3',8-Cyclo-7,8-dihydroguanosine 5'-triphosphate. GTP + S-Adenosyl-L-methionine + Reduced acceptor <=> (8S)-3',8-Cyclo-7,8-dihydroguanosine 5'-triphosphate + 5'-Deoxyadenosine + L-Methionine + Acceptor (R09394, EC 4.1.99.22). Catalysed by GTP 3',8-cyclase: moaA (NTHI723_00370).
2) (8S)-3',8-Cyclo-7,8-dihydroguanosine 5'-triphosphate <=> Precursor Z. (8S)-3',8-Cyclo-7,8-dihydroguanosine 5'-triphosphate + H2O <=> Precursor Z + Diphosphate (R11372, EC 4.6.1.17). Catalysed by cyclic pyranopterin monophosphate synthase: moaC (NTHI723_00369).
3) Precursor Z <=> Molybdopterin. Precursor Z + 2 Thiocarboxy-[sulfur-carrier protein] <=> Molybdopterin + 2 Sulfur-carrier protein (R09395, EC 2.8.1.12). Catalysed by molybdopterin synthase catalytic subunit: moaE (NTHI723_00367).
4) Molybdopterin <=> Adenylated molybdopterin. ATP + Molybdopterin <=> Diphosphate + Adenylated molybdopterin (R09726, EC 2.7.7.75). Catalysed by molybdopterin adenylyltransferase: mog (NTHI723_01350).
5) Adenylated molybdopterin <=> Molybdoenzyme molybdenum cofactor. Adenylated molybdopterin + Molybdate <=> Molybdoenzyme molybdenum cofactor + AMP + H2O (R09735, EC 2.10.1.1). Catalysed by molybdopterin molybdotransferase: moeA (NTHI723_00108).

Adenine ribonucleotide biosynthesis, IMP => ADP,ATP (module M00049, complete in this genome)
1) IMP <=> N6-(1,2-Dicarboxyethyl)-AMP. GTP + IMP + L-Aspartate <=> GDP + Orthophosphate + N6-(1,2-Dicarboxyethyl)-AMP (R01135, EC 6.3.4.4). Catalysed by adenylosuccinate synthase: purA (NTHI723_00416).
2) N6-(1,2-Dicarboxyethyl)-AMP <=> AMP. N6-(1,2-Dicarboxyethyl)-AMP <=> Fumarate + AMP (R01083, EC 4.3.2.2). Catalysed by adenylosuccinate lyase: purB.
3) AMP <=> ADP. ATP + AMP <=> 2 ADP (R00127, EC 2.7.4.3). Catalysed by adenylate kinase: adk (NTHI723_01337).
4) ADP <=> ATP. ATP + NDP <=> ADP + Nucleoside triphosphate (R00331, EC 2.7.4.6). Catalysed by nucleoside-diphosphate kinase: ndk.

CMP-KDO biosynthesis, ribulose-5P => CMP-KDO (module M00063, complete in this genome)
1) D-Ribulose 5-phosphate <=> D-Arabinose 5-phosphate. D-Arabinose 5-phosphate <=> D-Ribulose 5-phosphate (R01530, EC 5.3.1.13). Catalysed by arabinose-5-phosphate isomerase: kpsF (NTHI723_00372).
2) D-Arabinose 5-phosphate <=> 3-Deoxy-D-manno-octulosonate 8-phosphate. 3-Deoxy-D-manno-octulosonate 8-phosphate + Orthophosphate <=> Phosphoenolpyruvate + D-Arabinose 5-phosphate + H2O (R03254, EC 2.5.1.55). Catalysed by 2-dehydro-3-deoxyphosphooctonate aldolase (KDO 8-P synthase): kdsA (NTHI723_00018).
3) 3-Deoxy-D-manno-octulosonate 8-phosphate <=> 3-Deoxy-D-manno-octulosonate. 3-Deoxy-D-manno-octulosonate 8-phosphate + H2O <=> 3-Deoxy-D-manno-octulosonate + Orthophosphate (R03350, EC 3.1.3.45). Catalysed by 3-deoxy-D-manno-octulosonate 8-phosphate phosphatase (KDO 8-P phosphatase): NTHI723_00373.
4) 3-Deoxy-D-manno-octulosonate <=> CMP-3-deoxy-D-manno-octulosonate. CTP + 3-Deoxy-D-manno-octulosonate <=> Diphosphate + CMP-3-deoxy-D-manno-octulosonate (R03351, EC 2.7.7.38). Catalysed by 3-deoxy-manno-octulosonate cytidylyltransferase (CMP-KDO synthetase): kdsB (NTHI723_01657).

Galactose degradation, Leloir pathway, galactose => alpha-D-glucose-1P (module M00632, complete in this genome)
1) D-Galactose <=> alpha-D-Galactose (R10619, EC 5.1.3.3). Catalysed by aldose 1-epimerase: galM (NTHI723_00790).
2) alpha-D-Galactose <=> alpha-D-Galactose 1-phosphate. ATP + alpha-D-Galactose <=> ADP + alpha-D-Galactose 1-phosphate (R01092, EC 2.7.1.6). Catalysed by galactokinase: galK (NTHI723_00789).
3) alpha-D-Galactose 1-phosphate + UDP-glucose <=> UDP-alpha-D-galactose + D-Glucose 1-phosphate. UDP-glucose + alpha-D-Galactose 1-phosphate <=> D-Glucose 1-phosphate + UDP-alpha-D-galactose (R00955, EC 2.7.7.12). Catalysed by UDPglucose--hexose-1-phosphate uridylyltransferase: galT (NTHI723_00788).
4) UDP-alpha-D-galactose <=> UDP-glucose. UDP-glucose <=> UDP-alpha-D-galactose (R00291, EC 5.1.3.2). Catalysed by UDP-glucose 4-epimerase: galE (NTHI723_01335).

Leucine biosynthesis, 2-oxoisovalerate => 2-oxoisocaproate (module M00432, complete in this genome)
1) 3-Methyl-2-oxobutanoic acid + Acetyl-CoA <=> alpha-Isopropylmalate. alpha-Isopropylmalate + CoA <=> Acetyl-CoA + 3-Methyl-2-oxobutanoic acid + H2O (R01213, EC 2.3.3.13). Catalysed by 2-isopropylmalate synthase: leuA (NTHI723_00628).
2) alpha-Isopropylmalate => (2R,3S)-3-Isopropylmalate. alpha-Isopropylmalate <=> 2-Isopropylmaleate + H2O (R03968, EC 4.2.1.33). Catalysed by 3-isopropylmalate/(R)-2-methylmalate dehydratase large subunit: leuC (NTHI723_00626); 3-isopropylmalate/(R)-2-methylmalate dehydratase small subunit: leuD1 (NTHI723_00625). Then: (2R,3S)-3-Isopropylmalate <=> 2-Isopropylmaleate + H2O (R04001, EC 4.2.1.33). Catalysed by 3-isopropylmalate/(R)-2-methylmalate dehydratase large subunit: leuC; 3-isopropylmalate/(R)-2-methylmalate dehydratase small subunit: leuD1.
3) (2R,3S)-3-Isopropylmalate <=> 4-Methyl-2-oxopentanoate. (2R,3S)-3-Isopropylmalate + NAD+ <=> (2S)-2-Isopropyl-3-oxosuccinate + NADH + H+ (R04426, EC 1.1.1.85). Catalysed by 3-isopropylmalate dehydrogenase: leuB (NTHI723_00627). Then: 4-Methyl-2-oxopentanoate + CO2 <=> (2S)-2-Isopropyl-3-oxosuccinate (R01652). Non-enzymatic.

Fatty acid biosynthesis, initiation (module M00082, complete in this genome)
1) Acetyl-CoA <=> Malonyl-CoA. ATP + Acetyl-CoA + HCO3- <=> ADP + Orthophosphate + Malonyl-CoA (R00742, EC 6.4.1.2). Catalysed by acetyl-CoA carboxylase, biotin carboxylase subunit: accC (NTHI723_00641); acetyl-CoA carboxylase carboxyl transferase subunit alpha: accA (NTHI723_01281); acetyl-CoA carboxylase carboxyl transferase subunit beta: accD (NTHI723_00304); acetyl-CoA carboxylase biotin carboxyl carrier protein: accB (NTHI723_00642).
2) Malonyl-CoA <=> Malonyl-[acyl-carrier protein]. Malonyl-CoA + Acyl-carrier protein <=> CoA + Malonyl-[acyl-carrier protein] (R01626, EC 2.3.1.39). Catalysed by [acyl-carrier-protein] S-malonyltransferase: fabD (NTHI723_01547).
3) From the substrate of step 1: Acetyl-CoA <=> Acetyl-[acyl-carrier protein]. Reaction R01624. No gene is listed for this step.
4) Acetyl-[acyl-carrier protein] + Malonyl-[acyl-carrier protein] <=> Acetoacetyl-[acp]. Reaction R04355 (fabB), as in step 1 of module M00083.
* Alternative to steps 3-4: Acetyl-CoA + Malonyl-[acyl-carrier protein] <=> Acetoacetyl-[acp]. Acetyl-CoA + Malonyl-[acyl-carrier protein] <=> Acetoacetyl-[acp] + CoA + CO2 (R10707, EC 2.3.1.180). Catalysed by 3-oxoacyl-[acyl-carrier-protein] synthase III: fabH (NTHI723_01546).

Glycogen biosynthesis, glucose-1P => glycogen/starch (module M00854, complete in this genome)
1) D-Glucose 1-phosphate <=> UDP-glucose. UTP + D-Glucose 1-phosphate <=> Diphosphate + UDP-glucose (R00289, EC 2.7.7.9). Catalysed by UTP--glucose-1-phosphate uridylyltransferase: galU (NTHI723_00796).
2) UDP-glucose <=> Amylose. Reaction R00292. No gene is listed for this step.
3) From the substrate of step 1: D-Glucose 1-phosphate <=> ADP-glucose. ATP + D-Glucose 1-phosphate <=> Diphosphate + ADP-glucose (R00948, EC 2.7.7.27). Catalysed by glucose-1-phosphate adenylyltransferase: glgC (NTHI723_00221).
4) ADP-glucose <=> Amylose. ADP-glucose + Amylose <=> ADP + Amylose (R02421, EC 2.4.1.21). Catalysed by starch synthase: glgA (NTHI723_00220).
5) Amylose <=> Starch (R02110, EC 2.4.1.18). Catalysed by 1,4-alpha-glucan branching enzyme: glgB (NTHI723_00223).

Lipoic acid biosynthesis, plants and bacteria, octanoyl-ACP => dihydrolipoyl-E2/H (module M00881, complete in this genome)
1) Octanoyl-[acp] <=> [Lipoyl-carrier protein E2]-N6-octanoyl-L-lysine. Octanoyl-[acp] + Lipoyl-carrier protein E2 <=> [Lipoyl-carrier protein E2]-N6-octanoyl-L-lysine + Acyl-carrier protein (R12427, EC 2.3.1.181). Catalysed by lipoyl(octanoyl) transferase: lipB (NTHI723_01690).
2) [Lipoyl-carrier protein E2]-N6-octanoyl-L-lysine <=> Enzyme N6-(dihydrolipoyl)lysine. [Lipoyl-carrier protein E2]-N6-octanoyl-L-lysine + [Fe-S] cluster scaffold protein carrying a [4Fe-4S]2+ cluster + 2 S-Adenosyl-L-methionine + 2 Reduced [2Fe-2S] ferredoxin + 8 H+ <=> Enzyme N6-(dihydrolipoyl)lysine + [Fe-S] cluster scaffold protein + 2 Hydrogen sulfide + 4 Fe2+ + 2 L-Methionine + 2 5'-Deoxyadenosine + 2 Oxidized [2Fe-2S] ferredoxin (R12423, EC 2.8.1.8). Catalysed by lipoyl synthase: lipA (NTHI723_01691).
3) From the substrate of step 1: Octanoyl-[acp] <=> [Glycine cleavage system H]-N6-octanoyl-L-lysine. Octanoyl-[acp] + Glycine cleavage system H <=> [Glycine cleavage system H]-N6-octanoyl-L-lysine + Acyl-carrier protein (R12428, EC 2.3.1.181). Catalysed by lipoyl(octanoyl) transferase: lipB.
4) [Glycine cleavage system H]-N6-octanoyl-L-lysine <=> Dihydrolipoylprotein. [Glycine cleavage system H]-N6-octanoyl-L-lysine + [Fe-S] cluster scaffold protein carrying a [4Fe-4S]2+ cluster + 2 S-Adenosyl-L-methionine + 2 Reduced [2Fe-2S] ferredoxin + 8 H+ <=> Dihydrolipoylprotein + [Fe-S] cluster scaffold protein + 2 Hydrogen sulfide + 4 Fe2+ + 2 L-Methionine + 2 5'-Deoxyadenosine + 2 Oxidized [2Fe-2S] ferredoxin (R12424, EC 2.8.1.8). Catalysed by lipoyl synthase: lipA.

Thiamine salvage pathway, HMP/HET => TMP (module M00899, complete in this genome)
1) 5-(2-Hydroxyethyl)-4-methylthiazole <=> 4-Methyl-5-(2-phosphooxyethyl)thiazole. ATP + 5-(2-Hydroxyethyl)-4-methylthiazole <=> ADP + 4-Methyl-5-(2-phosphooxyethyl)thiazole (R04448, EC 2.7.1.50). Catalysed by hydroxyethylthiazole kinase: thiM (NTHI723_01272).
2) New starting compound: 4-Amino-5-hydroxymethyl-2-methylpyrimidine <=> 4-Amino-2-methyl-5-(phosphooxymethyl)pyrimidine. ATP + 4-Amino-5-hydroxymethyl-2-methylpyrimidine <=> ADP + 4-Amino-2-methyl-5-(phosphooxymethyl)pyrimidine (R03471, EC 2.7.1.49). Catalysed by hydroxymethylpyrimidine/phosphomethylpyrimidine kinase: thiD (NTHI723_01271).
3) 4-Amino-2-methyl-5-(phosphooxymethyl)pyrimidine <=> 4-Amino-5-hydroxymethyl-2-methylpyrimidine diphosphate. ATP + 4-Amino-2-methyl-5-(phosphooxymethyl)pyrimidine <=> ADP + 4-Amino-5-hydroxymethyl-2-methylpyrimidine diphosphate (R04509, EC 2.7.4.7). Catalysed by hydroxymethylpyrimidine/phosphomethylpyrimidine kinase: thiD.
4) 4-Amino-5-hydroxymethyl-2-methylpyrimidine diphosphate + 4-Methyl-5-(2-phosphooxyethyl)thiazole <=> Thiamin monophosphate. 4-Amino-5-hydroxymethyl-2-methylpyrimidine diphosphate + 4-Methyl-5-(2-phosphooxyethyl)thiazole <=> Diphosphate + Thiamin monophosphate (R03223, EC 2.5.1.3). Catalysed by thiamine-phosphate pyrophosphorylase: thiE (NTHI723_01270).

Serine biosynthesis, glycerate-3P => serine (module M00020, complete in this genome)
1) 3-Phospho-D-glycerate <=> 3-Phosphonooxypyruvate. 3-Phospho-D-glycerate + NAD+ <=> 3-Phosphonooxypyruvate + NADH + H+ (R01513, EC 1.1.1.95). Catalysed by D-3-phosphoglycerate dehydrogenase / 2-oxoglutarate reductase: serA (NTHI723_01223).
2) 3-Phosphonooxypyruvate <=> O-Phospho-L-serine. O-Phospho-L-serine + 2-Oxoglutarate <=> 3-Phosphonooxypyruvate + L-Glutamate (R04173, EC 2.6.1.52). Catalysed by phosphoserine aminotransferase: serC (NTHI723_00478).
3) O-Phospho-L-serine <=> L-Serine. O-Phospho-L-serine + H2O <=> L-Serine + Orthophosphate (R00582, EC 3.1.3.3). Catalysed by phosphoserine phosphatase: serB (NTHI723_00602).

Proline biosynthesis, glutamate => proline (module M00015, complete in this genome)
1) L-Glutamate <=> L-Glutamyl 5-phosphate. ATP + L-Glutamate <=> ADP + L-Glutamyl 5-phosphate (R00239, EC 2.7.2.11). Catalysed by glutamate 5-kinase: proB (NTHI723_00715).
2) L-Glutamyl 5-phosphate <=> L-Glutamate 5-semialdehyde. L-Glutamate 5-semialdehyde + Orthophosphate + NADP+ <=> L-Glutamyl 5-phosphate + NADPH + H+ (R03313, EC 1.2.1.41). Catalysed by glutamate-5-semialdehyde dehydrogenase: proA (NTHI723_00324).
3) L-Glutamate 5-semialdehyde <=> (S)-1-Pyrroline-5-carboxylate. L-Glutamate 5-semialdehyde <=> (S)-1-Pyrroline-5-carboxylate + H2O (R03314). Non-enzymatic.
